Fatty acid metabolism - Camelus bactrianus (Bactrian camel) (part 2 of 2)
KEGG pathway cbai01212
Organism: Camelus bactrianus (Bactrian camel) (Eukaryotes > Animals > Mammals > Artiodactyla)
Genes are placed on KEGG's reference pathway by orthology. The organism may not use every step.

[beta-Oxidation (module M00087, complete in this genome)]
25) Butanoyl-CoA <=> Crotonoyl-CoA. Butanoyl-CoA + FAD <=> FADH2 + Crotonoyl-CoA (R01175, EC 1.3.3.6, 1.3.8.1, 1.3.8.7). Catalysed by acyl-CoA oxidase: ACOX1, ACOX3; butyryl-CoA dehydrogenase: ACADS; acyl-CoA dehydrogenase: ACADM; short-chain 2-methylacyl-CoA dehydrogenase: ACADSB.
26) Crotonoyl-CoA <=> (S)-3-Hydroxybutanoyl-CoA. (S)-3-Hydroxybutanoyl-CoA <=> Crotonoyl-CoA + H2O (R03026, EC 4.2.1.17). Catalysed by enoyl-CoA hydratase: ECHS1; enoyl-CoA hydratase / 3-hydroxyacyl-CoA dehydrogenase / 3,2-trans-enoyl-CoA isomerase: EHHADH; enoyl-CoA hydratase / long-chain 3-hydroxyacyl-CoA dehydrogenase: HADHA.
27) (S)-3-Hydroxybutanoyl-CoA <=> Acetoacetyl-CoA. (S)-3-Hydroxybutanoyl-CoA + NAD+ <=> Acetoacetyl-CoA + NADH + H+ (R01975, EC 1.1.1.35). Catalysed by 3-hydroxyacyl-CoA dehydrogenase: HADH; enoyl-CoA hydratase / 3-hydroxyacyl-CoA dehydrogenase / 3,2-trans-enoyl-CoA isomerase: EHHADH.
28) Acetoacetyl-CoA <=> Acetyl-CoA. 2 Acetyl-CoA <=> CoA + Acetoacetyl-CoA (R00238, EC 2.3.1.16, 2.3.1.9). Catalysed by acetyl-CoA C-acetyltransferase: ACAT1, ACAT2; acetyl-CoA acyltransferase 2: ACAA2; acetyl-CoA acyltransferase: HADHB; acetyl-CoA acyltransferase 1: ACAA1.

[Fatty acid elongation in mitochondria (module M00085, complete in this genome)]
1) Acyl-CoA + Acetyl-CoA => 3-Oxoacyl-CoA. Acyl-CoA + Acetyl-CoA <=> CoA + 3-Oxoacyl-CoA (R00391, EC 2.3.1.16). Catalysed by acetyl-CoA acyltransferase 2: ACAA2; acetyl-CoA acyltransferase: HADHB.
2) 3-Oxoacyl-CoA => (3S)-3-Hydroxyacyl-CoA. (3S)-3-Hydroxyacyl-CoA + NAD+ <=> 3-Oxoacyl-CoA + NADH + H+ (R01778, EC 1.1.1.211, 1.1.1.35). Catalysed by 3-hydroxyacyl-CoA dehydrogenase: HADH; enoyl-CoA hydratase / long-chain 3-hydroxyacyl-CoA dehydrogenase: HADHA.
3) (3S)-3-Hydroxyacyl-CoA => trans-2,3-Dehydroacyl-CoA. (3S)-3-Hydroxyacyl-CoA <=> trans-2,3-Dehydroacyl-CoA + H2O (R02685, EC 4.2.1.17). Catalysed by enoyl-CoA hydratase: ECHS1; enoyl-CoA hydratase / long-chain 3-hydroxyacyl-CoA dehydrogenase: HADHA.
4) trans-2,3-Dehydroacyl-CoA => Acyl-CoA. Acyl-CoA + NADP+ <=> trans-2,3-Dehydroacyl-CoA + NADPH + H+ (R07162, EC 1.3.1.38). Catalysed by mitochondrial enoyl-[acyl-carrier protein] reductase / trans-2-enoyl-CoA reductase: MECR.
5) From the substrate of step 1: Butanoyl-CoA + Acetyl-CoA <=> 3-Oxohexanoyl-CoA. Reaction R01177 (ACAT1, ACAT2, ACAA2, HADHB, ACAA1), as in step 24 of module M00087.
6) 3-Oxohexanoyl-CoA <=> (S)-Hydroxyhexanoyl-CoA. Reaction R04748 (HADH, EHHADH, HADHA), as in step 23 of module M00087.
7) (S)-Hydroxyhexanoyl-CoA <=> trans-Hex-2-enoyl-CoA. Reaction R04749 (ECHS1, EHHADH, HADHA), as in step 22 of module M00087.
8) trans-Hex-2-enoyl-CoA => Hexanoyl-CoA. trans-Hex-2-enoyl-CoA + NADPH + H+ <=> Hexanoyl-CoA + NADP+ (R06985, EC 1.3.1.38). Catalysed by mitochondrial enoyl-[acyl-carrier protein] reductase / trans-2-enoyl-CoA reductase: MECR.
9) Hexanoyl-CoA + Acetyl-CoA <=> 3-Oxooctanoyl-CoA. Reaction R04747 (ACAA2, HADHB, ACAA1), as in step 20 of module M00087.
10) 3-Oxooctanoyl-CoA <=> (S)-3-Hydroxyoctanoyl-CoA. Reaction R04745 (HADH, EHHADH, HADHA), as in step 19 of module M00087.
11) (S)-3-Hydroxyoctanoyl-CoA <=> trans-Oct-2-enoyl-CoA. Reaction R04746 (ECHS1, EHHADH, HADHA), as in step 18 of module M00087.
12) trans-Oct-2-enoyl-CoA => Octanoyl-CoA. Octanoyl-CoA + NADP+ <=> trans-Oct-2-enoyl-CoA + NADPH + H+ (R03776, EC 1.3.1.38). Catalysed by mitochondrial enoyl-[acyl-carrier protein] reductase / trans-2-enoyl-CoA reductase: MECR.
13) Octanoyl-CoA + Acetyl-CoA <=> 3-Oxodecanoyl-CoA. Reaction R03778 (ACAA2, HADHB, ACAA1), as in step 16 of module M00087.
14) 3-Oxodecanoyl-CoA <=> (S)-Hydroxydecanoyl-CoA. Reaction R04743 (HADH, EHHADH, HADHA), as in step 15 of module M00087.
15) (S)-Hydroxydecanoyl-CoA <=> trans-Dec-2-enoyl-CoA. Reaction R04744 (ECHS1, EHHADH, HADHA), as in step 14 of module M00087.
16) trans-Dec-2-enoyl-CoA => Decanoyl-CoA. Decanoyl-CoA + NADP+ <=> trans-Dec-2-enoyl-CoA + NADPH + H+ (R04753, EC 1.3.1.38). Catalysed by mitochondrial enoyl-[acyl-carrier protein] reductase / trans-2-enoyl-CoA reductase: MECR.
17) Decanoyl-CoA + Acetyl-CoA <=> 3-Oxododecanoyl-CoA. Reaction R04742 (ACAA2, HADHB, ACAA1), as in step 12 of module M00087.
18) 3-Oxododecanoyl-CoA <=> (S)-3-Hydroxydodecanoyl-CoA. Reaction R04741 (HADH, EHHADH, HADHA), as in step 11 of module M00087.
19) (S)-3-Hydroxydodecanoyl-CoA <=> 2-trans-Dodecenoyl-CoA. Reaction R04170 (ECHS1, EHHADH, HADHA), as in step 10 of module M00087.
20) 2-trans-Dodecenoyl-CoA => Lauroyl-CoA. Lauroyl-CoA + NADP+ <=> 2-trans-Dodecenoyl-CoA + NADPH + H+ (R03856, EC 1.3.1.38). Catalysed by mitochondrial enoyl-[acyl-carrier protein] reductase / trans-2-enoyl-CoA reductase: MECR.
21) Lauroyl-CoA + Acetyl-CoA <=> 3-Oxotetradecanoyl-CoA. Reaction R03858 (ACAA2, HADHB, ACAA1), as in step 8 of module M00087.
22) 3-Oxotetradecanoyl-CoA <=> (S)-3-Hydroxytetradecanoyl-CoA. Reaction R04739 (HADH, EHHADH, HADHA), as in step 7 of module M00087.
23) (S)-3-Hydroxytetradecanoyl-CoA <=> trans-Tetradec-2-enoyl-CoA. Reaction R04740 (ECHS1, EHHADH, HADHA), as in step 6 of module M00087.
24) trans-Tetradec-2-enoyl-CoA => Tetradecanoyl-CoA. Tetradecanoyl-CoA + NADP+ <=> trans-Tetradec-2-enoyl-CoA + NADPH + H+ (R03989, EC 1.3.1.38). Catalysed by mitochondrial enoyl-[acyl-carrier protein] reductase / trans-2-enoyl-CoA reductase: MECR.
25) Tetradecanoyl-CoA + Acetyl-CoA <=> 3-Oxopalmitoyl-CoA. Reaction R03991 (ACAA2, HADHB, ACAA1), as in step 4 of module M00087.
26) 3-Oxopalmitoyl-CoA <=> (S)-3-Hydroxyhexadecanoyl-CoA. Reaction R04737 (HADH, EHHADH, HADHA), as in step 3 of module M00087.
27) (S)-3-Hydroxyhexadecanoyl-CoA <=> trans-Hexadec-2-enoyl-CoA. Reaction R04738 (ECHS1, EHHADH, HADHA), as in step 2 of module M00087.
28) trans-Hexadec-2-enoyl-CoA => Palmitoyl-CoA. Palmitoyl-CoA + NADP+ <=> trans-Hexadec-2-enoyl-CoA + NADPH + H+ (R01278, EC 1.3.1.38). Catalysed by mitochondrial enoyl-[acyl-carrier protein] reductase / trans-2-enoyl-CoA reductase: MECR.

[beta-Oxidation, peroxisome, VLCFA (module M00861, complete in this genome)]
1) (6Z,9Z,12Z,15Z,18Z,21Z)-Tetracosahexaenoyl-CoA => (2E,6Z,9Z,12Z,15Z,18Z,21Z)-Tetracosaheptaenoyl-CoA. (6Z,9Z,12Z,15Z,18Z,21Z)-Tetracosahexaenoyl-CoA + Oxygen <=> (2E,6Z,9Z,12Z,15Z,18Z,21Z)-Tetracosaheptaenoyl-CoA + Hydrogen peroxide (R07934, EC 1.3.3.6). Catalysed by acyl-CoA oxidase: ACOX1, ACOX3.
2) (2E,6Z,9Z,12Z,15Z,18Z,21Z)-Tetracosaheptaenoyl-CoA => (3R,6Z,9Z,12Z,15Z,18Z,21Z)-3-Hydroxytetracosahexaenoyl-CoA. (3R,6Z,9Z,12Z,15Z,18Z,21Z)-3-Hydroxytetracosahexaenoyl-CoA <=> (2E,6Z,9Z,12Z,15Z,18Z,21Z)-Tetracosaheptaenoyl-CoA + H2O (R07935, EC 4.2.1.119). Catalysed by (3R)-3-hydroxyacyl-CoA dehydrogenase / 3a,7a,12a-trihydroxy-5b-cholest-24-enoyl-CoA hydratase / enoyl-CoA hydratase 2: HSD17B4 (105082053).
3) (3R,6Z,9Z,12Z,15Z,18Z,21Z)-3-Hydroxytetracosahexaenoyl-CoA => (6Z,9Z,12Z,15Z,18Z,21Z)-3-Oxotetracosahexaenoyl-CoA. (3R,6Z,9Z,12Z,15Z,18Z,21Z)-3-Hydroxytetracosahexaenoyl-CoA + NAD+ <=> (6Z,9Z,12Z,15Z,18Z,21Z)-3-Oxotetracosahexaenoyl-CoA + NADH + H+ (R07936, EC 1.1.1.-). Catalysed by (3R)-3-hydroxyacyl-CoA dehydrogenase / 3a,7a,12a-trihydroxy-5b-cholest-24-enoyl-CoA hydratase / enoyl-CoA hydratase 2: HSD17B4.
4) (6Z,9Z,12Z,15Z,18Z,21Z)-3-Oxotetracosahexaenoyl-CoA => (4Z,7Z,10Z,13Z,16Z,19Z)-Docosahexaenoyl-CoA. (4Z,7Z,10Z,13Z,16Z,19Z)-Docosahexaenoyl-CoA + Acetyl-CoA <=> CoA + (6Z,9Z,12Z,15Z,18Z,21Z)-3-Oxotetracosahexaenoyl-CoA (R07937, EC 2.3.1.16, 2.3.1.176). Catalysed by acetyl-CoA acyltransferase 1: ACAA1; sterol carrier protein 2: SCP2 (105066443).
5) New starting compound: (6Z,9Z,12Z,15Z,18Z)-Tetracosapentaenoyl-CoA => (2E,6Z,9Z,12Z,15Z,18Z)-Tetracosahexaenoyl-CoA. (6Z,9Z,12Z,15Z,18Z)-Tetracosapentaenoyl-CoA + Oxygen <=> (2E,6Z,9Z,12Z,15Z,18Z)-Tetracosahexaenoyl-CoA + Hydrogen peroxide (R07950, EC 1.3.3.6). Catalysed by acyl-CoA oxidase: ACOX1, ACOX3.
6) (2E,6Z,9Z,12Z,15Z,18Z)-Tetracosahexaenoyl-CoA => (3R,6Z,9Z,12Z,15Z,18Z)-3-Hydroxytetracosapentaenoyl-CoA. (3R,6Z,9Z,12Z,15Z,18Z)-3-Hydroxytetracosapentaenoyl-CoA <=> (2E,6Z,9Z,12Z,15Z,18Z)-Tetracosahexaenoyl-CoA + H2O (R07951, EC 4.2.1.119). Catalysed by (3R)-3-hydroxyacyl-CoA dehydrogenase / 3a,7a,12a-trihydroxy-5b-cholest-24-enoyl-CoA hydratase / enoyl-CoA hydratase 2: HSD17B4.
7) (3R,6Z,9Z,12Z,15Z,18Z)-3-Hydroxytetracosapentaenoyl-CoA => (6Z,9Z,12Z,15Z,18Z)-3-Oxotetracosapentaenoyl-CoA. (3R,6Z,9Z,12Z,15Z,18Z)-3-Hydroxytetracosapentaenoyl-CoA + NAD+ <=> (6Z,9Z,12Z,15Z,18Z)-3-Oxotetracosapentaenoyl-CoA + NADH + H+ (R07952, EC 1.1.1.-). Catalysed by (3R)-3-hydroxyacyl-CoA dehydrogenase / 3a,7a,12a-trihydroxy-5b-cholest-24-enoyl-CoA hydratase / enoyl-CoA hydratase 2: HSD17B4.
8) (6Z,9Z,12Z,15Z,18Z)-3-Oxotetracosapentaenoyl-CoA => (4Z,7Z,10Z,13Z,16Z)-Docosapentaenoyl-CoA. (4Z,7Z,10Z,13Z,16Z)-Docosapentaenoyl-CoA + Acetyl-CoA <=> CoA + (6Z,9Z,12Z,15Z,18Z)-3-Oxotetracosapentaenoyl-CoA (R07953, EC 2.3.1.16, 2.3.1.176). Catalysed by acetyl-CoA acyltransferase 1: ACAA1; sterol carrier protein 2: SCP2.

[Fatty acid biosynthesis, initiation (module M00082, complete in this genome)]
1) Acetyl-CoA => Malonyl-CoA. ATP + Acetyl-CoA + HCO3- <=> ADP + Orthophosphate + Malonyl-CoA (R00742, EC 6.4.1.2). Catalysed by acetyl-CoA carboxylase / biotin carboxylase 1: ACACA (105064304).
2) Malonyl-CoA => Malonyl-[acyl-carrier protein]. Malonyl-CoA + Acyl-carrier protein <=> CoA + Malonyl-[acyl-carrier protein] (R01626, EC 2.3.1.39, 2.3.1.85). Catalysed by [acyl-carrier-protein] S-malonyltransferase: MCAT (105073042); fatty acid synthase, animal type: FASN.
3) From the substrate of step 1: Acetyl-CoA => Acetyl-[acyl-carrier protein]. Acetyl-CoA + Acyl-carrier protein <=> CoA + Acetyl-[acyl-carrier protein] (R01624, EC 2.3.1.85). Catalysed by fatty acid synthase, animal type: FASN.
4) Acetyl-[acyl-carrier protein] + Malonyl-[acyl-carrier protein] => Acetoacetyl-[acp]. Reaction R04355 (FASN, OXSM), as in step 1 of module M00083.

[Further reactions]
Hexadecanoic acid => Palmitoyl-CoA. ATP + Hexadecanoic acid + CoA <=> AMP + Palmitoyl-CoA + Diphosphate (R01280, EC 6.2.1.3). Catalysed by long-chain-fatty-acid---CoA ligase: ACSL3 (105064063), ACSL1 (105067740), ACSL4 (105075754), ACSL5 (105080734), ACSL6 (105082095); long-chain-fatty-acid---CoA ligase: ACSBG1 (105069147), ACSBG2 (105078250).
Hexadecanoyl-[acp] => Hexadecanoic acid. Hexadecanoyl-[acp] + H2O <=> Acyl-carrier protein + Hexadecanoic acid (R01706, EC 2.3.1.85). Catalysed by fatty acid synthase, animal type: FASN.
Hexadecanoyl-[acp] => 3-Oxostearoyl-[acp]. Hexadecanoyl-[acp] + Malonyl-[acyl-carrier protein] <=> 3-Oxostearoyl-[acp] + Acyl-carrier protein + CO2 (R07762, EC 2.3.1.179, 2.3.1.199). Catalysed by 3-oxoacyl-[acyl-carrier-protein] synthase II: OXSM; elongation of very long chain fatty acids protein 6: ELOVL6 (105067961).
Palmitoyl-CoA => Hexadecanoic acid. Palmitoyl-CoA + H2O <=> CoA + Hexadecanoic acid (R01274, EC 3.1.2.22). Catalysed by palmitoyl-protein thioesterase: PPT1 (105072763), PPT2 (105074024).
Palmitoyl-CoA => 3-Oxostearoyl-CoA. Malonyl-CoA + Palmitoyl-CoA <=> 3-Oxostearoyl-CoA + CoA + CO2 (R07758, EC 2.3.1.199). Catalysed by elongation of very long chain fatty acids protein 6: ELOVL6.
3-Oxostearoyl-CoA => 3-Hydroxyoctadecanoyl-CoA. 3-Oxostearoyl-CoA + NADPH + H+ <=> 3-Hydroxyoctadecanoyl-CoA + NADP+ (R07759, EC 1.1.1.330). Catalysed by 17beta-estradiol 17-dehydrogenase / very-long-chain 3-oxoacyl-CoA reductase: 105062508, HSD17B12 (105076771).
3-Hydroxyoctadecanoyl-CoA => (2E)-Octadecenoyl-CoA. 3-Hydroxyoctadecanoyl-CoA <=> (2E)-Octadecenoyl-CoA + H2O (R07760, EC 4.2.1.134). Catalysed by very-long-chain (3R)-3-hydroxyacyl-CoA dehydratase: HACD4 (105061882), HACD3 (105069291), HACD1 (105078409), HACD2 (105081636).
(2E)-Octadecenoyl-CoA => Stearoyl-CoA. (2E)-Octadecenoyl-CoA + NADPH + H+ <=> Stearoyl-CoA + NADP+ (R07761, EC 1.3.1.93). Catalysed by very-long-chain enoyl-CoA reductase: TECR (105068292).
Links Stearoyl-CoA and Oleoyl-CoA. Stearoyl-CoA + 2 Ferrocytochrome b5 + Oxygen + 2 H+ <=> Oleoyl-CoA + 2 Ferricytochrome b5 + 2 H2O (R02222, EC 1.14.19.1). Catalysed by stearoyl-CoA desaturase (Delta-9 desaturase): SCD5 (105065295), SCD (105081743).
Linoleoyl-CoA => gamma-Linolenoyl-CoA. Linoleoyl-CoA + 2 Ferrocytochrome b5 + Oxygen + 2 H+ <=> gamma-Linolenoyl-CoA + 2 Ferricytochrome b5 + 2 H2O (R03814, EC 1.14.19.3). Catalysed by acyl-CoA 6-desaturase (Delta-6 desaturase): FADS2 (105070113).
(9Z,12Z,15Z)-Octadecatrienoyl-CoA => (6Z,9Z,12Z,15Z)-Octadecatetraenoyl-CoA. (9Z,12Z,15Z)-Octadecatrienoyl-CoA + 2 Ferrocytochrome b5 + Oxygen + 2 H+ <=> (6Z,9Z,12Z,15Z)-Octadecatetraenoyl-CoA + 2 Ferricytochrome b5 + 2 H2O (R07933, EC 1.14.19.3). Catalysed by acyl-CoA 6-desaturase (Delta-6 desaturase): FADS2.
Oleoyl-CoA => (6Z,9Z)-Octadecadienoyl-CoA. Oleoyl-CoA + 2 Ferrocytochrome b5 + Oxygen + 2 H+ <=> (6Z,9Z)-Octadecadienoyl-CoA + 2 Ferricytochrome b5 + 2 H2O (R12167, EC 1.14.19.3). Catalysed by acyl-CoA 6-desaturase (Delta-6 desaturase): FADS2.
L-Palmitoylcarnitine => Palmitoyl-CoA. Palmitoyl-CoA + L-Carnitine <=> CoA + L-Palmitoylcarnitine (R01923, EC 2.3.1.21). Catalysed by carnitine O-palmitoyltransferase 1, liver isoform: CPT1A (105070362); carnitine O-palmitoyltransferase 2: CPT2 (105066439); carnitine O-palmitoyltransferase 1, muscle isoform: CPT1B (105070820); carnitine O-palmitoyltransferase 1, brain isoform: CPT1C (105062644).
(9Z,12Z,15Z,18Z,21Z)-Tetracosapentaenoyl-CoA => (6Z,9Z,12Z,15Z,18Z,21Z)-Tetracosahexaenoyl-CoA. (9Z,12Z,15Z,18Z,21Z)-Tetracosapentaenoyl-CoA + 2 Ferrocytochrome b5 + Oxygen + 2 H+ <=> (6Z,9Z,12Z,15Z,18Z,21Z)-Tetracosahexaenoyl-CoA + 2 Ferricytochrome b5 + 2 H2O (R11110, EC 1.14.19.3). Catalysed by acyl-CoA 6-desaturase (Delta-6 desaturase): FADS2.
(9Z,12Z,15Z,18Z)-Tetracosatetraenoyl-CoA => (6Z,9Z,12Z,15Z,18Z)-Tetracosapentaenoyl-CoA. (9Z,12Z,15Z,18Z)-Tetracosatetraenoyl-CoA + 2 Ferrocytochrome b5 + Oxygen + 2 H+ <=> (6Z,9Z,12Z,15Z,18Z)-Tetracosapentaenoyl-CoA + 2 Ferricytochrome b5 + 2 H2O (R11111, EC 1.14.19.3). Catalysed by acyl-CoA 6-desaturase (Delta-6 desaturase): FADS2.
Icosenoyl-CoA => (8Z,11Z)-Icosadienoyl-CoA. Icosenoyl-CoA + 2 Ferrocytochrome b5 + Oxygen + 2 H+ <=> (8Z,11Z)-Icosadienoyl-CoA + 2 Ferricytochrome b5 + 2 H2O (R12168, EC 1.14.19.3). Catalysed by acyl-CoA 6-desaturase (Delta-6 desaturase): FADS2.
(8Z,11Z)-Icosadienoyl-CoA => (5Z,8Z,11Z)-Icosatrienoyl-CoA. (8Z,11Z)-Icosadienoyl-CoA + 2 Ferrocytochrome b5 + Oxygen + 2 H+ <=> (5Z,8Z,11Z)-Icosatrienoyl-CoA + 2 Ferricytochrome b5 + 2 H2O (R12169, EC 1.14.19.44). Catalysed by acyl-CoA (8-3)-desaturase (Delta-5 desaturase): FADS1 (105070110).
(11Z,14Z,17Z)-Icosatrienoyl-CoA => (8Z,11Z,14Z,17Z)-Icosatetraenoyl-CoA. (11Z,14Z,17Z)-Icosatrienoyl-CoA + 2 Ferrocytochrome b5 + Oxygen + 2 H+ <=> (8Z,11Z,14Z,17Z)-Icosatetraenoyl-CoA + 2 Ferricytochrome b5 + 2 H2O (R12170, EC 1.14.19.3). Catalysed by acyl-CoA 6-desaturase (Delta-6 desaturase): FADS2.
(8Z,11Z,14Z,17Z)-Icosatetraenoyl-CoA => (5Z,8Z,11Z,14Z,17Z)-Icosapentaenoyl-CoA. (8Z,11Z,14Z,17Z)-Icosatetraenoyl-CoA + 2 Ferrocytochrome b5 + Oxygen + 2 H+ <=> (5Z,8Z,11Z,14Z,17Z)-Icosapentaenoyl-CoA + 2 Ferricytochrome b5 + 2 H2O (R11060, EC 1.14.19.44). Catalysed by acyl-CoA (8-3)-desaturase (Delta-5 desaturase): FADS1.
(11Z,14Z)-Icosadienoyl-CoA => 8,11,14-Eicosatrienoyl-CoA. (11Z,14Z)-Icosadienoyl-CoA + 2 Ferrocytochrome b5 + Oxygen + 2 H+ <=> 8,11,14-Eicosatrienoyl-CoA + 2 Ferricytochrome b5 + 2 H2O (R12171, EC 1.14.19.3). Catalysed by acyl-CoA 6-desaturase (Delta-6 desaturase): FADS2.
8,11,14-Eicosatrienoyl-CoA => Arachidonyl-CoA. 8,11,14-Eicosatrienoyl-CoA + 2 Ferrocytochrome b5 + Oxygen + 2 H+ <=> Arachidonyl-CoA + 2 Ferricytochrome b5 + 2 H2O (R11059, EC 1.14.19.44). Catalysed by acyl-CoA (8-3)-desaturase (Delta-5 desaturase): FADS1.
Malonate => Malonyl-CoA. ATP + Malonate + CoA <=> AMP + Diphosphate + Malonyl-CoA (R12300, EC 6.2.1.76, 6.2.1.-). Catalysed by malonyl-CoA/methylmalonyl-CoA synthetase: ACSF3 (105080886).

[Other genes on the map]
ELOVL2 (105061619): elongation of very long chain fatty acids protein 2 [K10205; EC 2.3.1.199]
ELOVL5 (105083873): elongation of very long chain fatty acids protein 5 [K10244; EC 2.3.1.199]
ELOVL1 (105072714): elongation of very long chain fatty acids protein 1 [K10247; EC 2.3.1.199]
ELOVL3 (105081711): elongation of very long chain fatty acids protein 3 [K10248; EC 2.3.1.199]
ELOVL4 (105083093): elongation of very long chain fatty acids protein 4 [K10249; EC 2.3.1.199]
ELOVL7 (105077785): elongation of very long chain fatty acids protein 7 isoform X1 [K10250; EC 2.3.1.199]
HSD17B8 (105064231): estradiol 17-beta-dehydrogenase 8 isoform X1 [K13370; EC 1.1.1.62, 1.1.1.239]

[Modules complete in this genome]
beta-Oxidation, acyl-CoA synthesis (M00086)
Fatty acid elongation in endoplasmic reticulum (M00415)
Fatty acid biosynthesis, initiation (M00082)
Fatty acid biosynthesis, elongation (M00083)
Fatty acid elongation in mitochondria (M00085)
beta-Oxidation (M00087)
beta-Oxidation, peroxisome, VLCFA (M00861)
